Butirosin and neomycin biosynthesis in Streptococcus suis ST1
Subsystem of Path2Models BMID000000142129, a genome-scale metabolic model of Streptococcus suis ST1. It holds 1 reaction and 1 gene.
The model assigns no subsystems; reactions are grouped by the KEGG pathway of their KEGG reaction, so a group may be only a fragment of its pathway. Arrows are two-way because the pipeline did not curate directions.

1. ATP:D-glucose 6-phosphotransferase, EC 2.7.1.1, 2.7.1.2
   H(+) + beta-D-glucose 6-phosphate(2-) + ADP <-> ATP + D-glucopyranose  (intracellular)
   Genes: SSUST1_1005